One subsystem of v1 (niazchebuet/mazie_CH), a genome-scale metabolic model of Zea mays: 24 reactions and 54 genes (part 3 of 4).
The model file names no subsystems; reactions are grouped by the subsystem or pathway that their identifiers have in BiGG, VMH, KEGG or MetaCyc, so a group may be only a fragment of its pathway.

17. thiamin monophosphate phosphohydrolase
   H2O + Thiamin Monophosphate -> Orthophosphate + Thiamine  ( Mesophyll plastid)
   Genes: LOC100382355 [GRMZM2G173724] or LOC100382011 [GRMZM2G386998] or LOC100382355 [GRMZM2G173724] or LOC100191994 [GRMZM2G138698] or LOC100382355 [GRMZM2G173724] or LOC103625935 [GRMZM5G829476] or LOC100382355 [GRMZM2G173724] or LOC100217141 [GRMZM5G868679] or LOC100382355 [GRMZM2G173724] or LOC100216660 [GRMZM2G335126] or LOC100382355 [GRMZM2G173724] or LOC100193518 [GRMZM2G157027] or LOC100382355 [GRMZM2G173724] or LOC100272946 [GRMZM2G134054] or LOC100382355 [GRMZM2G173724] or LOC100191759 [GRMZM2G136453] or LOC100382355 [GRMZM2G173724] or LOC100285685 [GRMZM2G315848] or LOC100382355 [GRMZM2G173724] or LOC100217133 [GRMZM2G073860] or LOC100382355 [GRMZM2G173724] or LOC103641008 [GRMZM2G341379] or LOC100382355 [GRMZM2G173724] or LOC103641008 [GRMZM2G003059] or LOC100382355 [GRMZM2G173724] or LOC100216959 [GRMZM5G831009] or LOC100382355 [GRMZM2G173724] or LOC100285316 [GRMZM5G839794] or LOC100382355 [GRMZM2G173724] or AC211394.4_FGP004 or LOC100382355 [GRMZM2G173724] or LOC100285911 [GRMZM2G110063] or LOC100382355 [GRMZM2G173724] or LOC100282109 [GRMZM2G141277] or LOC100382355 [GRMZM2G173724] or LOC103633566 [GRMZM2G050201] or LOC100382355 [GRMZM2G173724] or AC196779.3_FGP003 or LOC100382355 [GRMZM2G173724] or LOC100191194 [GRMZM2G103526] or LOC100382355 [GRMZM2G173724] or LOC100284565 [GRMZM2G371793] or LOC100382355 [GRMZM2G173724] or LOC100281904 [GRMZM2G001508] or LOC100382355 [GRMZM2G173724] or LOC100283281 [GRMZM2G077466] or LOC100382355 [GRMZM2G173724] or LOC103628711 [GRMZM2G404769] or LOC100382355 [GRMZM2G173724] or LOC100191449 [GRMZM2G014193] or LOC100382355 [GRMZM2G173724] or LOC100282899 [GRMZM2G141584] or LOC100382355 [GRMZM2G173724] or LOC100279214 [GRMZM2G109071] or LOC100382355 [GRMZM2G173724] or LOC103655911 [GRMZM2G111425] or LOC100382355 [GRMZM2G173724] or LOC100284226 [GRMZM5G839422] or LOC100382355 [GRMZM2G173724] or LOC100502082 [GRMZM2G097533] or LOC100382355 [GRMZM2G173724] or LOC103651148 [GRMZM2G057140] or LOC100382355 [GRMZM2G173724] or LOC100274120 [GRMZM2G093101] or LOC100382355 [GRMZM2G173724] or AC202435.3_FGP003 or LOC100382355 [GRMZM2G173724] or LOC100284727 [GRMZM2G152447] or LOC100382355 [GRMZM2G173724] or LOC100272649 [GRMZM2G152477] or LOC100382355 [GRMZM2G173724] or LOC109943621 [GRMZM2G017223] or LOC100382355 [GRMZM2G173724] or LOC100276081 [GRMZM2G454018] or LOC100382355 [GRMZM2G173724] or LOC100283685 [GRMZM2G174549] or LOC100382355 [GRMZM2G173724] or LOC103645542 [GRMZM2G022997] or LOC100382355 [GRMZM2G173724] or GRMZM2G351232 or LOC100382355 [GRMZM2G173724] or LOC100282868 [GRMZM2G151967] or LOC100382011 [GRMZM2G386998] or LOC100191994 [GRMZM2G138698] or LOC100382011 [GRMZM2G386998] or LOC103625935 [GRMZM5G829476] or LOC100382011 [GRMZM2G386998] or LOC100217141 [GRMZM5G868679] or LOC100382011 [GRMZM2G386998] or LOC100216660 [GRMZM2G335126] or LOC100382011 [GRMZM2G386998] or LOC100193518 [GRMZM2G157027] or LOC100382011 [GRMZM2G386998] or LOC100272946 [GRMZM2G134054] or LOC100382011 [GRMZM2G386998] or LOC100191759 [GRMZM2G136453] or LOC100382011 [GRMZM2G386998] or LOC100285685 [GRMZM2G315848] or LOC100382011 [GRMZM2G386998] or LOC100217133 [GRMZM2G073860] or LOC100382011 [GRMZM2G386998] or LOC103641008 [GRMZM2G341379] or LOC100382011 [GRMZM2G386998] or LOC103641008 [GRMZM2G003059] or LOC100382011 [GRMZM2G386998] or LOC100216959 [GRMZM5G831009] or LOC100382011 [GRMZM2G386998] or LOC100285316 [GRMZM5G839794] or LOC100382011 [GRMZM2G386998] or AC211394.4_FGP004 or LOC100382011 [GRMZM2G386998] or LOC100285911 [GRMZM2G110063] or LOC100382011 [GRMZM2G386998] or LOC100282109 [GRMZM2G141277] or LOC100382011 [GRMZM2G386998] or LOC103633566 [GRMZM2G050201] or LOC100382011 [GRMZM2G386998] or AC196779.3_FGP003 or LOC100382011 [GRMZM2G386998] or LOC100191194 [GRMZM2G103526] or LOC100382011 [GRMZM2G386998] or LOC100284565 [GRMZM2G371793] or LOC100382011 [GRMZM2G386998] or LOC100281904 [GRMZM2G001508] or LOC100382011 [GRMZM2G386998] or LOC100283281 [GRMZM2G077466] or LOC100382011 [GRMZM2G386998] or LOC103628711 [GRMZM2G404769] or LOC100382011 [GRMZM2G386998] or LOC100191449 [GRMZM2G014193] or LOC100382011 [GRMZM2G386998] or LOC100282899 [GRMZM2G141584] or LOC100382011 [GRMZM2G386998] or LOC100279214 [GRMZM2G109071] or LOC100382011 [GRMZM2G386998] or LOC103655911 [GRMZM2G111425] or LOC100382011 [GRMZM2G386998] or LOC100284226 [GRMZM5G839422] or LOC100382011 [GRMZM2G386998] or LOC100502082 [GRMZM2G097533] or LOC100382011 [GRMZM2G386998] or LOC103651148 [GRMZM2G057140] or LOC100382011 [GRMZM2G386998] or LOC100274120 [GRMZM2G093101] or LOC100382011 [GRMZM2G386998] or AC202435.3_FGP003 or LOC100382011 [GRMZM2G386998] or LOC100284727 [GRMZM2G152447] or LOC100382011 [GRMZM2G386998] or LOC100272649 [GRMZM2G152477] or LOC100382011 [GRMZM2G386998] or LOC109943621 [GRMZM2G017223] or LOC100382011 [GRMZM2G386998] or LOC100276081 [GRMZM2G454018] or LOC100382011 [GRMZM2G386998] or LOC100283685 [GRMZM2G174549] or LOC100382011 [GRMZM2G386998] or LOC103645542 [GRMZM2G022997] or LOC100382011 [GRMZM2G386998] or GRMZM2G351232 or LOC100382011 [GRMZM2G386998] or LOC100282868 [GRMZM2G151967] or LOC100191994 [GRMZM2G138698] or LOC103625935 [GRMZM5G829476] or LOC100191994 [GRMZM2G138698] or LOC100217141 [GRMZM5G868679] or LOC100191994 [GRMZM2G138698] or LOC100216660 [GRMZM2G335126] or LOC100191994 [GRMZM2G138698] or LOC100193518 [GRMZM2G157027] or LOC100191994 [GRMZM2G138698] or LOC100272946 [GRMZM2G134054] or LOC100191994 [GRMZM2G138698] or LOC100191759 [GRMZM2G136453] or LOC100191994 [GRMZM2G138698] or LOC100285685 [GRMZM2G315848] or LOC100191994 [GRMZM2G138698] or LOC100217133 [GRMZM2G073860] or LOC100191994 [GRMZM2G138698] or LOC103641008 [GRMZM2G341379] or LOC100191994 [GRMZM2G138698] or LOC103641008 [GRMZM2G003059] or LOC100191994 [GRMZM2G138698] or LOC100216959 [GRMZM5G831009] or LOC100191994 [GRMZM2G138698] or LOC100285316 [GRMZM5G839794] or LOC100191994 [GRMZM2G138698] or AC211394.4_FGP004 or LOC100191994 [GRMZM2G138698] or LOC100285911 [GRMZM2G110063] or LOC100191994 [GRMZM2G138698] or LOC100282109 [GRMZM2G141277] or LOC100191994 [GRMZM2G138698] or LOC103633566 [GRMZM2G050201] or LOC100191994 [GRMZM2G138698] or AC196779.3_FGP003 or LOC100191994 [GRMZM2G138698] or LOC100191194 [GRMZM2G103526] or LOC100191994 [GRMZM2G138698] or LOC100284565 [GRMZM2G371793] or LOC100191994 [GRMZM2G138698] or LOC100281904 [GRMZM2G001508] or LOC100191994 [GRMZM2G138698] or LOC100283281 [GRMZM2G077466] or LOC100191994 [GRMZM2G138698] or LOC103628711 [GRMZM2G404769] or LOC100191994 [GRMZM2G138698] or LOC100191449 [GRMZM2G014193] or LOC100191994 [GRMZM2G138698] or LOC100282899 [GRMZM2G141584] or LOC100191994 [GRMZM2G138698] or LOC100279214 [GRMZM2G109071] or LOC100191994 [GRMZM2G138698] or LOC103655911 [GRMZM2G111425] or LOC100191994 [GRMZM2G138698] or LOC100284226 [GRMZM5G839422] or LOC100191994 [GRMZM2G138698] or LOC100502082 [GRMZM2G097533] or LOC100191994 [GRMZM2G138698] or LOC103651148 [GRMZM2G057140] or LOC100191994 [GRMZM2G138698] or LOC100274120 [GRMZM2G093101] or LOC100191994 [GRMZM2G138698] or AC202435.3_FGP003 or LOC100191994 [GRMZM2G138698] or LOC100284727 [GRMZM2G152447] or LOC100191994 [GRMZM2G138698] or LOC100272649 [GRMZM2G152477] or LOC100191994 [GRMZM2G138698] or LOC109943621 [GRMZM2G017223] or LOC100191994 [GRMZM2G138698] or LOC100276081 [GRMZM2G454018] or LOC100191994 [GRMZM2G138698] or LOC100283685 [GRMZM2G174549] or LOC100191994 [GRMZM2G138698] or LOC103645542 [GRMZM2G022997] or LOC100191994 [GRMZM2G138698] or GRMZM2G351232 or LOC100191994 [GRMZM2G138698] or LOC100282868 [GRMZM2G151967] or LOC103625935 [GRMZM5G829476] or LOC100217141 [GRMZM5G868679] or LOC103625935 [GRMZM5G829476] or LOC100216660 [GRMZM2G335126] or LOC103625935 [GRMZM5G829476] or LOC100193518 [GRMZM2G157027] or LOC103625935 [GRMZM5G829476] or LOC100272946 [GRMZM2G134054] or LOC103625935 [GRMZM5G829476] or LOC100191759 [GRMZM2G136453] or LOC103625935 [GRMZM5G829476] or LOC100285685 [GRMZM2G315848] or LOC103625935 [GRMZM5G829476] or LOC100217133 [GRMZM2G073860] or LOC103625935 [GRMZM5G829476] or LOC103641008 [GRMZM2G341379] or LOC103625935 [GRMZM5G829476] or LOC103641008 [GRMZM2G003059] or LOC103625935 [GRMZM5G829476] or LOC100216959 [GRMZM5G831009] or LOC103625935 [GRMZM5G829476] or LOC100285316 [GRMZM5G839794] or LOC103625935 [GRMZM5G829476] or AC211394.4_FGP004 or LOC103625935 [GRMZM5G829476] or LOC100285911 [GRMZM2G110063] or LOC103625935 [GRMZM5G829476] or LOC100282109 [GRMZM2G141277] or LOC103625935 [GRMZM5G829476] or LOC103633566 [GRMZM2G050201] or LOC103625935 [GRMZM5G829476] or AC196779.3_FGP003 or LOC103625935 [GRMZM5G829476] or LOC100191194 [GRMZM2G103526] or LOC103625935 [GRMZM5G829476] or LOC100284565 [GRMZM2G371793] or LOC103625935 [GRMZM5G829476] or LOC100281904 [GRMZM2G001508] or LOC103625935 [GRMZM5G829476] or LOC100283281 [GRMZM2G077466] or LOC103625935 [GRMZM5G829476] or LOC103628711 [GRMZM2G404769] or LOC103625935 [GRMZM5G829476] or LOC100191449 [GRMZM2G014193] or LOC103625935 [GRMZM5G829476] or LOC100282899 [GRMZM2G141584] or LOC103625935 [GRMZM5G829476] or LOC100279214 [GRMZM2G109071] or LOC103625935 [GRMZM5G829476] or LOC103655911 [GRMZM2G111425] or LOC103625935 [GRMZM5G829476] or LOC100284226 [GRMZM5G839422] or LOC103625935 [GRMZM5G829476] or LOC100502082 [GRMZM2G097533] or LOC103625935 [GRMZM5G829476] or LOC103651148 [GRMZM2G057140] or LOC103625935 [GRMZM5G829476] or LOC100274120 [GRMZM2G093101] or LOC103625935 [GRMZM5G829476] or AC202435.3_FGP003 or LOC103625935 [GRMZM5G829476] or LOC100284727 [GRMZM2G152447] or LOC103625935 [GRMZM5G829476] or LOC100272649 [GRMZM2G152477] or LOC103625935 [GRMZM5G829476] or LOC109943621 [GRMZM2G017223] or LOC103625935 [GRMZM5G829476] or LOC100276081 [GRMZM2G454018] or LOC103625935 [GRMZM5G829476] or LOC100283685 [GRMZM2G174549] or LOC103625935 [GRMZM5G829476] or LOC103645542 [GRMZM2G022997] or LOC103625935 [GRMZM5G829476] or GRMZM2G351232 or LOC103625935 [GRMZM5G829476] or LOC100282868 [GRMZM2G151967] or LOC100217141 [GRMZM5G868679] or LOC100216660 [GRMZM2G335126] or LOC100217141 [GRMZM5G868679] or LOC100193518 [GRMZM2G157027] or LOC100217141 [GRMZM5G868679] or LOC100272946 [GRMZM2G134054] or LOC100217141 [GRMZM5G868679] or LOC100191759 [GRMZM2G136453] or LOC100217141 [GRMZM5G868679] or LOC100285685 [GRMZM2G315848] or LOC100217141 [GRMZM5G868679] or LOC100217133 [GRMZM2G073860] or LOC100217141 [GRMZM5G868679] or LOC103641008 [GRMZM2G341379] or LOC100217141 [GRMZM5G868679] or LOC103641008 [GRMZM2G003059] or LOC100217141 [GRMZM5G868679] or LOC100216959 [GRMZM5G831009] or LOC100217141 [GRMZM5G868679] or LOC100285316 [GRMZM5G839794] or LOC100217141 [GRMZM5G868679] or AC211394.4_FGP004 or LOC100217141 [GRMZM5G868679] or LOC100285911 [GRMZM2G110063] or LOC100217141 [GRMZM5G868679] or LOC100282109 [GRMZM2G141277] or LOC100217141 [GRMZM5G868679] or LOC103633566 [GRMZM2G050201] or LOC100217141 [GRMZM5G868679] or AC196779.3_FGP003 or LOC100217141 [GRMZM5G868679] or LOC100191194 [GRMZM2G103526] or LOC100217141 [GRMZM5G868679] or LOC100284565 [GRMZM2G371793] or LOC100217141 [GRMZM5G868679] or LOC100281904 [GRMZM2G001508] or LOC100217141 [GRMZM5G868679] or LOC100283281 [GRMZM2G077466] or LOC100217141 [GRMZM5G868679] or LOC103628711 [GRMZM2G404769] or LOC100217141 [GRMZM5G868679] or LOC100191449 [GRMZM2G014193] or LOC100217141 [GRMZM5G868679] or LOC100282899 [GRMZM2G141584] or LOC100217141 [GRMZM5G868679] or LOC100279214 [GRMZM2G109071] or LOC100217141 [GRMZM5G868679] or LOC103655911 [GRMZM2G111425] or LOC100217141 [GRMZM5G868679] or LOC100284226 [GRMZM5G839422] or LOC100217141 [GRMZM5G868679] or LOC100502082 [GRMZM2G097533] or LOC100217141 [GRMZM5G868679] or LOC103651148 [GRMZM2G057140] or LOC100217141 [GRMZM5G868679] or LOC100274120 [GRMZM2G093101] or LOC100217141 [GRMZM5G868679] or AC202435.3_FGP003 or LOC100217141 [GRMZM5G868679] or LOC100284727 [GRMZM2G152447] or LOC100217141 [GRMZM5G868679] or LOC100272649 [GRMZM2G152477] or LOC100217141 [GRMZM5G868679] or LOC109943621 [GRMZM2G017223] or LOC100217141 [GRMZM5G868679] or LOC100276081 [GRMZM2G454018] or LOC100217141 [GRMZM5G868679] or LOC100283685 [GRMZM2G174549] or LOC100217141 [GRMZM5G868679] or LOC103645542 [GRMZM2G022997] or LOC100217141 [GRMZM5G868679] or GRMZM2G351232 or LOC100217141 [GRMZM5G868679] or LOC100282868 [GRMZM2G151967] or LOC100216660 [GRMZM2G335126] or LOC100193518 [GRMZM2G157027] or LOC100216660 [GRMZM2G335126] or LOC100272946 [GRMZM2G134054] or LOC100216660 [GRMZM2G335126] or LOC100191759 [GRMZM2G136453] or LOC100216660 [GRMZM2G335126] or LOC100285685 [GRMZM2G315848] or LOC100216660 [GRMZM2G335126] or LOC100217133 [GRMZM2G073860] or LOC100216660 [GRMZM2G335126] or LOC103641008 [GRMZM2G341379] or LOC100216660 [GRMZM2G335126] or LOC103641008 [GRMZM2G003059] or LOC100216660 [GRMZM2G335126] or LOC100216959 [GRMZM5G831009] or LOC100216660 [GRMZM2G335126] or LOC100285316 [GRMZM5G839794] or LOC100216660 [GRMZM2G335126] or AC211394.4_FGP004 or LOC100216660 [GRMZM2G335126] or LOC100285911 [GRMZM2G110063] or LOC100216660 [GRMZM2G335126] or LOC100282109 [GRMZM2G141277] or LOC100216660 [GRMZM2G335126] or LOC103633566 [GRMZM2G050201] or LOC100216660 [GRMZM2G335126] or AC196779.3_FGP003 or LOC100216660 [GRMZM2G335126] or LOC100191194 [GRMZM2G103526] or LOC100216660 [GRMZM2G335126] or LOC100284565 [GRMZM2G371793] or LOC100216660 [GRMZM2G335126] or LOC100281904 [GRMZM2G001508] or LOC100216660 [GRMZM2G335126] or LOC100283281 [GRMZM2G077466] or LOC100216660 [GRMZM2G335126] or LOC103628711 [GRMZM2G404769] or LOC100216660 [GRMZM2G335126] or LOC100191449 [GRMZM2G014193] or LOC100216660 [GRMZM2G335126] or LOC100282899 [GRMZM2G141584] or LOC100216660 [GRMZM2G335126] or LOC100279214 [GRMZM2G109071] or LOC100216660 [GRMZM2G335126] or LOC103655911 [GRMZM2G111425] or LOC100216660 [GRMZM2G335126] or LOC100284226 [GRMZM5G839422] or LOC100216660 [GRMZM2G335126] or LOC100502082 [GRMZM2G097533] or LOC100216660 [GRMZM2G335126] or LOC103651148 [GRMZM2G057140] or LOC100216660 [GRMZM2G335126] or LOC100274120 [GRMZM2G093101] or LOC100216660 [GRMZM2G335126] or AC202435.3_FGP003 or LOC100216660 [GRMZM2G335126] or LOC100284727 [GRMZM2G152447] or LOC100216660 [GRMZM2G335126] or LOC100272649 [GRMZM2G152477] or LOC100216660 [GRMZM2G335126] or LOC109943621 [GRMZM2G017223] or LOC100216660 [GRMZM2G335126] or LOC100276081 [GRMZM2G454018] or LOC100216660 [GRMZM2G335126] or LOC100283685 [GRMZM2G174549] or LOC100216660 [GRMZM2G335126] or LOC103645542 [GRMZM2G022997] or LOC100216660 [GRMZM2G335126] or GRMZM2G351232 or LOC100216660 [GRMZM2G335126] or LOC100282868 [GRMZM2G151967] or LOC100193518 [GRMZM2G157027] or LOC100272946 [GRMZM2G134054] or LOC100193518 [GRMZM2G157027] or LOC100191759 [GRMZM2G136453] or LOC100193518 [GRMZM2G157027] or LOC100285685 [GRMZM2G315848] or LOC100193518 [GRMZM2G157027] or LOC100217133 [GRMZM2G073860] or LOC100193518 [GRMZM2G157027] or LOC103641008 [GRMZM2G341379] or LOC100193518 [GRMZM2G157027] or LOC103641008 [GRMZM2G003059] or LOC100193518 [GRMZM2G157027] or LOC100216959 [GRMZM5G831009] or LOC100193518 [GRMZM2G157027] or LOC100285316 [GRMZM5G839794] or LOC100193518 [GRMZM2G157027] or AC211394.4_FGP004 or LOC100193518 [GRMZM2G157027] or LOC100285911 [GRMZM2G110063] or LOC100193518 [GRMZM2G157027] or LOC100282109 [GRMZM2G141277] or LOC100193518 [GRMZM2G157027] or LOC103633566 [GRMZM2G050201] or LOC100193518 [GRMZM2G157027] or AC196779.3_FGP003 or LOC100193518 [GRMZM2G157027] or LOC100191194 [GRMZM2G103526] or LOC100193518 [GRMZM2G157027] or LOC100284565 [GRMZM2G371793] or LOC100193518 [GRMZM2G157027] or LOC100281904 [GRMZM2G001508] or LOC100193518 [GRMZM2G157027] or LOC100283281 [GRMZM2G077466] or LOC100193518 [GRMZM2G157027] or LOC103628711 [GRMZM2G404769] or LOC100193518 [GRMZM2G157027] or LOC100191449 [GRMZM2G014193] or LOC100193518 [GRMZM2G157027] or LOC100282899 [GRMZM2G141584] or LOC100193518 [GRMZM2G157027] or LOC100279214 [GRMZM2G109071] or LOC100193518 [GRMZM2G157027] or LOC103655911 [GRMZM2G111425] or LOC100193518 [GRMZM2G157027] or LOC100284226 [GRMZM5G839422] or LOC100193518 [GRMZM2G157027] or LOC100502082 [GRMZM2G097533] or LOC100193518 [GRMZM2G157027] or LOC103651148 [GRMZM2G057140] or LOC100193518 [GRMZM2G157027] or LOC100274120 [GRMZM2G093101] or LOC100193518 [GRMZM2G157027] or AC202435.3_FGP003 or LOC100193518 [GRMZM2G157027] or LOC100284727 [GRMZM2G152447] or LOC100193518 [GRMZM2G157027] or LOC100272649 [GRMZM2G152477] or LOC100193518 [GRMZM2G157027] or LOC109943621 [GRMZM2G017223] or LOC100193518 [GRMZM2G157027] or LOC100276081 [GRMZM2G454018] or LOC100193518 [GRMZM2G157027] or LOC100283685 [GRMZM2G174549] or LOC100193518 [GRMZM2G157027] or LOC103645542 [GRMZM2G022997] or LOC100193518 [GRMZM2G157027] or GRMZM2G351232 or LOC100193518 [GRMZM2G157027] or LOC100282868 [GRMZM2G151967] or LOC100272946 [GRMZM2G134054] or LOC100191759 [GRMZM2G136453] or LOC100272946 [GRMZM2G134054] or LOC100285685 [GRMZM2G315848] or LOC100272946 [GRMZM2G134054] or LOC100217133 [GRMZM2G073860] or LOC100272946 [GRMZM2G134054] or LOC103641008 [GRMZM2G341379] or LOC100272946 [GRMZM2G134054] or LOC103641008 [GRMZM2G003059] or LOC100272946 [GRMZM2G134054] or LOC100216959 [GRMZM5G831009] or LOC100272946 [GRMZM2G134054] or LOC100285316 [GRMZM5G839794] or LOC100272946 [GRMZM2G134054] or AC211394.4_FGP004 or LOC100272946 [GRMZM2G134054] or LOC100285911 [GRMZM2G110063] or LOC100272946 [GRMZM2G134054] or LOC100282109 [GRMZM2G141277] or LOC100272946 [GRMZM2G134054] or LOC103633566 [GRMZM2G050201] or LOC100272946 [GRMZM2G134054] or AC196779.3_FGP003 or LOC100272946 [GRMZM2G134054] or LOC100191194 [GRMZM2G103526] or LOC100272946 [GRMZM2G134054] or LOC100284565 [GRMZM2G371793] or LOC100272946 [GRMZM2G134054] or LOC100281904 [GRMZM2G001508] or LOC100272946 [GRMZM2G134054] or LOC100283281 [GRMZM2G077466] or LOC100272946 [GRMZM2G134054] or LOC103628711 [GRMZM2G404769] or LOC100272946 [GRMZM2G134054] or LOC100191449 [GRMZM2G014193] or LOC100272946 [GRMZM2G134054] or LOC100282899 [GRMZM2G141584] or LOC100272946 [GRMZM2G134054] or LOC100279214 [GRMZM2G109071] or LOC100272946 [GRMZM2G134054] or LOC103655911 [GRMZM2G111425] or LOC100272946 [GRMZM2G134054] or LOC100284226 [GRMZM5G839422] or LOC100272946 [GRMZM2G134054] or LOC100502082 [GRMZM2G097533] or LOC100272946 [GRMZM2G134054] or LOC103651148 [GRMZM2G057140] or LOC100272946 [GRMZM2G134054] or LOC100274120 [GRMZM2G093101] or LOC100272946 [GRMZM2G134054] or AC202435.3_FGP003 or LOC100272946 [GRMZM2G134054] or LOC100284727 [GRMZM2G152447] or LOC100272946 [GRMZM2G134054] or LOC100272649 [GRMZM2G152477] or LOC100272946 [GRMZM2G134054] or LOC109943621 [GRMZM2G017223] or LOC100272946 [GRMZM2G134054] or LOC100276081 [GRMZM2G454018] or LOC100272946 [GRMZM2G134054] or LOC100283685 [GRMZM2G174549] or LOC100272946 [GRMZM2G134054] or LOC103645542 [GRMZM2G022997] or LOC100272946 [GRMZM2G134054] or GRMZM2G351232 or LOC100272946 [GRMZM2G134054] or LOC100282868 [GRMZM2G151967] or LOC100191759 [GRMZM2G136453] or LOC100285685 [GRMZM2G315848] or LOC100191759 [GRMZM2G136453] or LOC100217133 [GRMZM2G073860] or LOC100191759 [GRMZM2G136453] or LOC103641008 [GRMZM2G341379] or LOC100191759 [GRMZM2G136453] or LOC103641008 [GRMZM2G003059] or LOC100191759 [GRMZM2G136453] or LOC100216959 [GRMZM5G831009] or LOC100191759 [GRMZM2G136453] or LOC100285316 [GRMZM5G839794] or LOC100191759 [GRMZM2G136453] or AC211394.4_FGP004 or LOC100191759 [GRMZM2G136453] or LOC100285911 [GRMZM2G110063] or LOC100191759 [GRMZM2G136453] or LOC100282109 [GRMZM2G141277] or LOC100191759 [GRMZM2G136453] or LOC103633566 [GRMZM2G050201] or LOC100191759 [GRMZM2G136453] or AC196779.3_FGP003 or LOC100191759 [GRMZM2G136453] or LOC100191194 [GRMZM2G103526] or LOC100191759 [GRMZM2G136453] or LOC100284565 [GRMZM2G371793] or LOC100191759 [GRMZM2G136453] or LOC100281904 [GRMZM2G001508] or LOC100191759 [GRMZM2G136453] or LOC100283281 [GRMZM2G077466] or LOC100191759 [GRMZM2G136453] or LOC103628711 [GRMZM2G404769] or LOC100191759 [GRMZM2G136453] or LOC100191449 [GRMZM2G014193] or LOC100191759 [GRMZM2G136453] or LOC100282899 [GRMZM2G141584] or LOC100191759 [GRMZM2G136453] or LOC100279214 [GRMZM2G109071] or LOC100191759 [GRMZM2G136453] or LOC103655911 [GRMZM2G111425] or LOC100191759 [GRMZM2G136453] or LOC100284226 [GRMZM5G839422] or LOC100191759 [GRMZM2G136453] or LOC100502082 [GRMZM2G097533] or LOC100191759 [GRMZM2G136453] or LOC103651148 [GRMZM2G057140] or LOC100191759 [GRMZM2G136453] or LOC100274120 [GRMZM2G093101] or LOC100191759 [GRMZM2G136453] or AC202435.3_FGP003 or LOC100191759 [GRMZM2G136453] or LOC100284727 [GRMZM2G152447] or LOC100191759 [GRMZM2G136453] or LOC100272649 [GRMZM2G152477] or LOC100191759 [GRMZM2G136453] or LOC109943621 [GRMZM2G017223] or LOC100191759 [GRMZM2G136453] or LOC100276081 [GRMZM2G454018] or LOC100191759 [GRMZM2G136453] or LOC100283685 [GRMZM2G174549] or LOC100191759 [GRMZM2G136453] or LOC103645542 [GRMZM2G022997] or LOC100191759 [GRMZM2G136453] or GRMZM2G351232 or LOC100191759 [GRMZM2G136453] or LOC100282868 [GRMZM2G151967] or LOC100285685 [GRMZM2G315848] or LOC100217133 [GRMZM2G073860] or LOC100285685 [GRMZM2G315848] or LOC103641008 [GRMZM2G341379] or LOC100285685 [GRMZM2G315848] or LOC103641008 [GRMZM2G003059] or LOC100285685 [GRMZM2G315848] or LOC100216959 [GRMZM5G831009] or LOC100285685 [GRMZM2G315848] or LOC100285316 [GRMZM5G839794] or LOC100285685 [GRMZM2G315848] or AC211394.4_FGP004 or LOC100285685 [GRMZM2G315848] or LOC100285911 [GRMZM2G110063] or LOC100285685 [GRMZM2G315848] or LOC100282109 [GRMZM2G141277] or LOC100285685 [GRMZM2G315848] or LOC103633566 [GRMZM2G050201] or LOC100285685 [GRMZM2G315848] or AC196779.3_FGP003 or LOC100285685 [GRMZM2G315848] or LOC100191194 [GRMZM2G103526] or LOC100285685 [GRMZM2G315848] or LOC100284565 [GRMZM2G371793] or LOC100285685 [GRMZM2G315848] or LOC100281904 [GRMZM2G001508] or LOC100285685 [GRMZM2G315848] or LOC100283281 [GRMZM2G077466] or LOC100285685 [GRMZM2G315848] or LOC103628711 [GRMZM2G404769] or LOC100285685 [GRMZM2G315848] or LOC100191449 [GRMZM2G014193] or LOC100285685 [GRMZM2G315848] or LOC100282899 [GRMZM2G141584] or LOC100285685 [GRMZM2G315848] or LOC100279214 [GRMZM2G109071] or LOC100285685 [GRMZM2G315848] or LOC103655911 [GRMZM2G111425] or LOC100285685 [GRMZM2G315848] or LOC100284226 [GRMZM5G839422] or LOC100285685 [GRMZM2G315848] or LOC100502082 [GRMZM2G097533] or LOC100285685 [GRMZM2G315848] or LOC103651148 [GRMZM2G057140] or LOC100285685 [GRMZM2G315848] or LOC100274120 [GRMZM2G093101] or LOC100285685 [GRMZM2G315848] or AC202435.3_FGP003 or LOC100285685 [GRMZM2G315848] or LOC100284727 [GRMZM2G152447] or LOC100285685 [GRMZM2G315848] or LOC100272649 [GRMZM2G152477] or LOC100285685 [GRMZM2G315848] or LOC109943621 [GRMZM2G017223] or LOC100285685 [GRMZM2G315848] or LOC100276081 [GRMZM2G454018] or LOC100285685 [GRMZM2G315848] or LOC100283685 [GRMZM2G174549] or LOC100285685 [GRMZM2G315848] or LOC103645542 [GRMZM2G022997] or LOC100285685 [GRMZM2G315848] or GRMZM2G351232 or LOC100285685 [GRMZM2G315848] or LOC100282868 [GRMZM2G151967] or LOC100217133 [GRMZM2G073860] or LOC103641008 [GRMZM2G341379] or LOC100217133 [GRMZM2G073860] or LOC103641008 [GRMZM2G003059] or LOC100217133 [GRMZM2G073860] or LOC100216959 [GRMZM5G831009] or LOC100217133 [GRMZM2G073860] or LOC100285316 [GRMZM5G839794] or LOC100217133 [GRMZM2G073860] or AC211394.4_FGP004 or LOC100217133 [GRMZM2G073860] or LOC100285911 [GRMZM2G110063] or LOC100217133 [GRMZM2G073860] or LOC100282109 [GRMZM2G141277] or LOC100217133 [GRMZM2G073860] or LOC103633566 [GRMZM2G050201] or LOC100217133 [GRMZM2G073860] or AC196779.3_FGP003 or LOC100217133 [GRMZM2G073860] or LOC100191194 [GRMZM2G103526] or LOC100217133 [GRMZM2G073860] or LOC100284565 [GRMZM2G371793] or LOC100217133 [GRMZM2G073860] or LOC100281904 [GRMZM2G001508] or LOC100217133 [GRMZM2G073860] or LOC100283281 [GRMZM2G077466] or LOC100217133 [GRMZM2G073860] or LOC103628711 [GRMZM2G404769] or LOC100217133 [GRMZM2G073860] or LOC100191449 [GRMZM2G014193] or LOC100217133 [GRMZM2G073860] or LOC100282899 [GRMZM2G141584] or LOC100217133 [GRMZM2G073860] or LOC100279214 [GRMZM2G109071] or LOC100217133 [GRMZM2G073860] or LOC103655911 [GRMZM2G111425] or LOC100217133 [GRMZM2G073860] or LOC100284226 [GRMZM5G839422] or LOC100217133 [GRMZM2G073860] or LOC100502082 [GRMZM2G097533] or LOC100217133 [GRMZM2G073860] or LOC103651148 [GRMZM2G057140] or LOC100217133 [GRMZM2G073860] or LOC100274120 [GRMZM2G093101] or LOC100217133 [GRMZM2G073860] or AC202435.3_FGP003 or LOC100217133 [GRMZM2G073860] or LOC100284727 [GRMZM2G152447] or LOC100217133 [GRMZM2G073860] or LOC100272649 [GRMZM2G152477] or LOC100217133 [GRMZM2G073860] or LOC109943621 [GRMZM2G017223] or LOC100217133 [GRMZM2G073860] or LOC100276081 [GRMZM2G454018] or LOC100217133 [GRMZM2G073860] or LOC100283685 [GRMZM2G174549] or LOC100217133 [GRMZM2G073860] or LOC103645542 [GRMZM2G022997] or LOC100217133 [GRMZM2G073860] or GRMZM2G351232 or LOC100217133 [GRMZM2G073860] or LOC100282868 [GRMZM2G151967] or LOC103641008 [GRMZM2G341379] or LOC103641008 [GRMZM2G003059] or LOC103641008 [GRMZM2G341379] or LOC100216959 [GRMZM5G831009] or LOC103641008 [GRMZM2G341379] or LOC100285316 [GRMZM5G839794] or LOC103641008 [GRMZM2G341379] or AC211394.4_FGP004 or LOC103641008 [GRMZM2G341379] or LOC100285911 [GRMZM2G110063] or LOC103641008 [GRMZM2G341379] or LOC100282109 [GRMZM2G141277] or LOC103641008 [GRMZM2G341379] or LOC103633566 [GRMZM2G050201] or LOC103641008 [GRMZM2G341379] or AC196779.3_FGP003 or LOC103641008 [GRMZM2G341379] or LOC100191194 [GRMZM2G103526] or LOC103641008 [GRMZM2G341379] or LOC100284565 [GRMZM2G371793] or LOC103641008 [GRMZM2G341379] or LOC100281904 [GRMZM2G001508] or LOC103641008 [GRMZM2G341379] or LOC100283281 [GRMZM2G077466] or LOC103641008 [GRMZM2G341379] or LOC103628711 [GRMZM2G404769] or LOC103641008 [GRMZM2G341379] or LOC100191449 [GRMZM2G014193] or LOC103641008 [GRMZM2G341379] or LOC100282899 [GRMZM2G141584] or LOC103641008 [GRMZM2G341379] or LOC100279214 [GRMZM2G109071] or LOC103641008 [GRMZM2G341379] or LOC103655911 [GRMZM2G111425] or LOC103641008 [GRMZM2G341379] or LOC100284226 [GRMZM5G839422] or LOC103641008 [GRMZM2G341379] or LOC100502082 [GRMZM2G097533] or LOC103641008 [GRMZM2G341379] or LOC103651148 [GRMZM2G057140] or LOC103641008 [GRMZM2G341379] or LOC100274120 [GRMZM2G093101] or LOC103641008 [GRMZM2G341379] or AC202435.3_FGP003 or LOC103641008 [GRMZM2G341379] or LOC100284727 [GRMZM2G152447] or LOC103641008 [GRMZM2G341379] or LOC100272649 [GRMZM2G152477] or LOC103641008 [GRMZM2G341379] or LOC109943621 [GRMZM2G017223] or LOC103641008 [GRMZM2G341379] or LOC100276081 [GRMZM2G454018] or LOC103641008 [GRMZM2G341379] or LOC100283685 [GRMZM2G174549] or LOC103641008 [GRMZM2G341379] or LOC103645542 [GRMZM2G022997] or LOC103641008 [GRMZM2G341379] or GRMZM2G351232 or LOC103641008 [GRMZM2G341379] or LOC100282868 [GRMZM2G151967] or LOC103641008 [GRMZM2G003059] or LOC100216959 [GRMZM5G831009] or LOC103641008 [GRMZM2G003059] or LOC100285316 [GRMZM5G839794] or LOC103641008 [GRMZM2G003059] or AC211394.4_FGP004 or LOC103641008 [GRMZM2G003059] or LOC100285911 [GRMZM2G110063] or LOC103641008 [GRMZM2G003059] or LOC100282109 [GRMZM2G141277] or LOC103641008 [GRMZM2G003059] or LOC103633566 [GRMZM2G050201] or LOC103641008 [GRMZM2G003059] or AC196779.3_FGP003 or LOC103641008 [GRMZM2G003059] or LOC100191194 [GRMZM2G103526] or LOC103641008 [GRMZM2G003059] or LOC100284565 [GRMZM2G371793] or LOC103641008 [GRMZM2G003059] or LOC100281904 [GRMZM2G001508] or LOC103641008 [GRMZM2G003059] or LOC100283281 [GRMZM2G077466] or LOC103641008 [GRMZM2G003059] or LOC103628711 [GRMZM2G404769] or LOC103641008 [GRMZM2G003059] or LOC100191449 [GRMZM2G014193] or LOC103641008 [GRMZM2G003059] or LOC100282899 [GRMZM2G141584] or LOC103641008 [GRMZM2G003059] or LOC100279214 [GRMZM2G109071] or LOC103641008 [GRMZM2G003059] or LOC103655911 [GRMZM2G111425] or LOC103641008 [GRMZM2G003059] or LOC100284226 [GRMZM5G839422] or LOC103641008 [GRMZM2G003059] or LOC100502082 [GRMZM2G097533] or LOC103641008 [GRMZM2G003059] or LOC103651148 [GRMZM2G057140] or LOC103641008 [GRMZM2G003059] or LOC100274120 [GRMZM2G093101] or LOC103641008 [GRMZM2G003059] or AC202435.3_FGP003 or LOC103641008 [GRMZM2G003059] or LOC100284727 [GRMZM2G152447] or LOC103641008 [GRMZM2G003059] or LOC100272649 [GRMZM2G152477] or LOC103641008 [GRMZM2G003059] or LOC109943621 [GRMZM2G017223] or LOC103641008 [GRMZM2G003059] or LOC100276081 [GRMZM2G454018] or LOC103641008 [GRMZM2G003059] or LOC100283685 [GRMZM2G174549] or LOC103641008 [GRMZM2G003059] or LOC103645542 [GRMZM2G022997] or LOC103641008 [GRMZM2G003059] or GRMZM2G351232 or LOC103641008 [GRMZM2G003059] or LOC100282868 [GRMZM2G151967] or LOC100216959 [GRMZM5G831009] or LOC100285316 [GRMZM5G839794] or LOC100216959 [GRMZM5G831009] or AC211394.4_FGP004 or LOC100216959 [GRMZM5G831009] or LOC100285911 [GRMZM2G110063] or LOC100216959 [GRMZM5G831009] or LOC100282109 [GRMZM2G141277] or LOC100216959 [GRMZM5G831009] or LOC103633566 [GRMZM2G050201] or LOC100216959 [GRMZM5G831009] or AC196779.3_FGP003 or LOC100216959 [GRMZM5G831009] or LOC100191194 [GRMZM2G103526] or LOC100216959 [GRMZM5G831009] or LOC100284565 [GRMZM2G371793] or LOC100216959 [GRMZM5G831009] or LOC100281904 [GRMZM2G001508] or LOC100216959 [GRMZM5G831009] or LOC100283281 [GRMZM2G077466] or LOC100216959 [GRMZM5G831009] or LOC103628711 [GRMZM2G404769] or LOC100216959 [GRMZM5G831009] or LOC100191449 [GRMZM2G014193] or LOC100216959 [GRMZM5G831009] or LOC100282899 [GRMZM2G141584] or LOC100216959 [GRMZM5G831009] or LOC100279214 [GRMZM2G109071] or LOC100216959 [GRMZM5G831009] or LOC103655911 [GRMZM2G111425] or LOC100216959 [GRMZM5G831009] or LOC100284226 [GRMZM5G839422] or LOC100216959 [GRMZM5G831009] or LOC100502082 [GRMZM2G097533] or LOC100216959 [GRMZM5G831009] or LOC103651148 [GRMZM2G057140] or LOC100216959 [GRMZM5G831009] or LOC100274120 [GRMZM2G093101] or LOC100216959 [GRMZM5G831009] or AC202435.3_FGP003 or LOC100216959 [GRMZM5G831009] or LOC100284727 [GRMZM2G152447] or LOC100216959 [GRMZM5G831009] or LOC100272649

Subsystem: Thiamine metabolism